Path2Models BMID000000141744: Fatty acid elongation
Organism: Desulfarculus baarsii (strain ATCC 33931 / DSM 2075 / VKM B-1802 / 2st14)
25 reactions and 30 genes.
The model assigns no subsystems; reactions are grouped by the KEGG pathway of their KEGG reaction, so a group may be only a fragment of its pathway. Arrows are two-way because the pipeline did not curate directions.

reaction | equation | compartment | EC | gene rule | PMID
butanoyl-CoA:acetyl-CoA C-butanoyltransferase | CoA + 3-oxohexanoyl-CoA <-> acetyl-CoA(4-) + butanoyl-CoA | intracellular | 2.3.1.155, 2.3.1.16, 2.3.1.9 | Deba_0088 or Deba_0258 or Deba_0969 or Deba_1293 or Deba_1294 or Deba_1534 or Deba_3132 or Deba_1864 | -
Hexanoyl-CoA:acetyl-CoA C-acyltransferase | CoA + 3-oxooctanoyl-CoA <-> acetyl-CoA(4-) + hexanoyl-CoA | intracellular | 2.3.1.155, 2.3.1.16, 2.3.1.9 | Deba_1864 | -
Octanoyl-CoA:acetyl-CoA C-acyltransferase | CoA + 3-oxodecanoyl-CoA <-> acetyl-CoA(4-) + octanoyl-CoA(4-) | intracellular | 2.3.1.155, 2.3.1.16, 2.3.1.9 | Deba_1864 | -
Decanoyl-CoA:acetyl-CoA C-acyltransferase | CoA + 3-oxolauroyl-CoA <-> acetyl-CoA(4-) + decanoyl-CoA | intracellular | 2.3.1.155, 2.3.1.16, 2.3.1.9 | Deba_1864 | -
Lauroyl-CoA:acetyl-CoA C-acyltransferase | CoA + 3-oxotetradecanoyl-CoA <-> acetyl-CoA(4-) + lauroyl-CoA(4-) | intracellular | 2.3.1.155, 2.3.1.16, 2.3.1.9 | Deba_1864 | -
myristoyl-CoA:acetylCoA C-myristoyltransferase | CoA + 3-oxopalmitoyl-CoA(4-) <-> acetyl-CoA(4-) + myristoyl-CoA(4-) | intracellular | 2.3.1.155, 2.3.1.16, 2.3.1.9 | Deba_1864 | -
trans-Tetradec-2-enoyl-CoA reductase | H(+) + NADPH + trans-tetradec-2-enoyl-CoA <-> myristoyl-CoA(4-) + NADP(+) | intracellular | 1.3.1.38, 1.3.1.8 | Deba_1502 | -
hexadecanoyl-CoA:NADP+ trans-2-oxidoreductase | H(+) + (E)-hexadec-2-enoyl-CoA + NADPH <-> NADP(+) + palmitoyl-CoA | intracellular | 1.3.1.38, 1.3.1.8 | Deba_1502 | -
trans-Dodec-2-enoyl-CoA reductase | H(+) + NADPH + trans-dodec-2-enoyl-CoA(4-) <-> lauroyl-CoA(4-) + NADP(+) | intracellular | 1.3.1.38, 1.3.1.8 | Deba_1502 | -
trans-Dec-2-enoyl-CoA reductase | H(+) + trans-dec-2-enoyl-CoA + NADPH <-> decanoyl-CoA + NADP(+) | intracellular | 1.3.1.38, 1.3.1.8 | Deba_1502 | -
trans-Oct-2-enoyl-CoA reductase | H(+) + NADPH + trans-oct-2-enoyl-CoA <-> octanoyl-CoA(4-) + NADP(+) | intracellular | 1.3.1.38, 1.3.1.8 | Deba_1502 | -
trans-Hex-2-enoyl-CoA reductase | H(+) + NADPH + trans-hex-2-enoyl-CoA <-> NADP(+) + hexanoyl-CoA | intracellular | 1.3.1.38, 1.3.1.8 | Deba_1502 | -
Palmitoyl-CoA hydrolase | H2O + palmitoyl-CoA <-> H(+) + palmitate + CoA | intracellular | 3.1.2.2, 3.1.2.22 | Deba_0015 or Deba_0581 or Deba_1628 or Deba_1780 or Deba_2748 | -
(S)-hydroxyhexanoyl-CoA:NAD+ oxidoreductase | H(+) + NADH(2-) + 3-oxohexanoyl-CoA <-> (S)-3-hydroxyhexanoyl-CoA + NAD(+) | intracellular | 1.1.1.211, 1.1.1.35 | Deba_0086 or Deba_1863 | -
(S)-Hydroxyhexanoyl-CoA hydro-lyase | H2O + trans-hex-2-enoyl-CoA <-> (S)-3-hydroxyhexanoyl-CoA | intracellular | 4.2.1.-, 4.2.1.17, 4.2.1.74 | Deba_0086 or Deba_1036 or Deba_1114 | -
(S)-hydroxyoctanoyl-CoA:NAD+ oxidoreductase | H(+) + NADH(2-) + 3-oxooctanoyl-CoA <-> (S)-3-hydroxyoctanoyl-CoA + NAD(+) | intracellular | 1.1.1.211, 1.1.1.35 | Deba_0086 or Deba_1863 | -
(S)-Hydroxyoctanoyl-CoA hydro-lyase | H2O + trans-oct-2-enoyl-CoA <-> (S)-3-hydroxyoctanoyl-CoA | intracellular | 4.2.1.17, 4.2.1.74 | Deba_0086 or Deba_1036 or Deba_1114 | -
(S)-hydroxydecanoyl-CoA:NAD+ oxidoreductase | H(+) + NADH(2-) + 3-oxodecanoyl-CoA <-> (S)-3-hydroxydecanoyl-CoA + NAD(+) | intracellular | 1.1.1.211, 1.1.1.35 | Deba_0086 or Deba_1863 | -
(S)-Hydroxydecanoyl-CoA hydro-lyase | H2O + trans-dec-2-enoyl-CoA <-> (S)-3-hydroxydecanoyl-CoA | intracellular | 4.2.1.17, 4.2.1.74 | Deba_0086 or Deba_1036 or Deba_1114 or MetaCyc_GH2J_32_MONOMER or MetaCyc_GH2J_132_MONOMER or MetaCyc_GH2J_543_MONOMER or MetaCyc_GH2J_683_MONOMER or MetaCyc_GH2J_1056_MONOMER or MetaCyc_GH2J_1119_MONOMER or MetaCyc_GH2J_1135_MONOMER or MetaCyc_GH2J_2482_MONOMER or MetaCyc_GH2J_2485_MONOMER or MetaCyc_GH2J_2933_MONOMER or MetaCyc_GH2J_3078_MONOMER or MetaCyc_GH2J_3310_MONOMER | -
(S)-3-hydroxydodecanoyl-CoA:NAD+ oxidoreductase | H(+) + NADH(2-) + 3-oxolauroyl-CoA <-> (S)-3-hydroxylauroyl-CoA + NAD(+) | intracellular | 1.1.1.211, 1.1.1.35 | Deba_0086 or Deba_1863 | -
(S)-3-Hydroxydodecanoyl-CoA hydro-lyase | H2O + trans-dodec-2-enoyl-CoA(4-) <-> (S)-3-hydroxylauroyl-CoA | intracellular | 4.2.1.17, 4.2.1.74 | Deba_0086 or Deba_1036 or Deba_1114 | -
(S)-3-Hydroxytetradecanoyl-CoA:NAD+ oxidoreductase | H(+) + NADH(2-) + 3-oxotetradecanoyl-CoA <-> (S)-3-hydroxytetradecanoyl-CoA + NAD(+) | intracellular | 1.1.1.211, 1.1.1.35 | Deba_0086 or Deba_1863 | -
(S)-3-Hydroxytetradecanoyl-CoA hydro-lyase | H2O + trans-tetradec-2-enoyl-CoA <-> (S)-3-hydroxytetradecanoyl-CoA | intracellular | 4.2.1.17, 4.2.1.74 | Deba_0086 or Deba_1036 or Deba_1114 | -
(S)-3-Hydroxyhexadecanoyl-CoA:NAD+ oxidoreductase | H(+) + NADH(2-) + 3-oxopalmitoyl-CoA(4-) <-> NAD(+) + (S)-3-hydroxypalmitoyl-CoA | intracellular | 1.1.1.211, 1.1.1.35 | Deba_0086 or Deba_1863 | -
(S)-3-Hydroxyhexadecanoyl-CoA hydro-lyase | H2O + (E)-hexadec-2-enoyl-CoA <-> (S)-3-hydroxypalmitoyl-CoA | intracellular | 4.2.1.17, 4.2.1.74 | Deba_0086 or Deba_1036 or Deba_1114 | -